Coenzyme A Biosynthesis in Neisseria gonorrhoeae FA 1090
Subsystem of Neisseria_gonorrhoeae_FA_1090_SEED_model (yw595/SEED), a genome-scale metabolic model of Neisseria gonorrhoeae FA 1090. It holds 10 reactions and 8 genes.

- H2O + 3-Methyl-2-oxobutanoate + 5-10-Methylenetetrahydrofolate ⇌ Tetrahydrofolate + 2-Dehydropantoate in the cytosol. 5,10-Methylenetetrahydrofolate:3-methyl-2-oxobutanoate (EC 2.1.2.11), encoded by peg.918.
- NADP + Pantoate ⇌ NADPH + H+ + 2-Dehydropantoate in the cytosol. (R)-Pantoate:NADP+ 2-oxidoreductase (EC 1.1.1.169), encoded by peg.1092.
- L-Aspartate + H+ → CO2 + beta-Alanine in the cytosol. L-Aspartate 1-carboxy-lyase (EC 4.1.1.15), encoded by peg.457.
- ATP + beta-Alanine + Pantoate → PPi + AMP + PAN in the cytosol. (R)-Pantoate:beta-alanine ligase (AMP-forming) (EC 6.3.2.1), encoded by peg.919.
- ATP + PAN ⇌ ADP + 4-phosphopantothenate in the cytosol. ATP:pantothenate 4'-phosphotransferase (EC 2.7.1.33), encoded by peg.1872.
- ATP + L-Cysteine + 4-phosphopantothenate → PPi + AMP + (R)-4'-Phosphopantothenoyl-L-cysteine in the cytosol. (R)-4'-Phosphopantothenate:L-cysteine ligase (EC 6.3.2.5), encoded by peg.1151.
- H+ + (R)-4'-Phosphopantothenoyl-L-cysteine → CO2 + Phosphopantetheine in the cytosol. N-[(R)-4'-Phosphopantothenoyl]-L-cysteine carboxy-lyase (EC 4.1.1.36), encoded by peg.1151.
- ATP + Phosphopantetheine ⇌ PPi + Dephospho-CoA in the cytosol. ATP:pantetheine-4'-phosphate adenylyltransferase (EC 2.7.7.3), encoded by peg.1333.
- ATP + Dephospho-CoA → ADP + CoA in the cytosol. ATP:dephospho-CoA 3'-phosphotransferase (EC 2.7.1.24), encoded by peg.1812.
- CTP + L-Cysteine + 4-phosphopantothenate → PPi + CMP + (R)-4'-Phosphopantothenoyl-L-cysteine in the cytosol. phosphopantothenate-cysteine ligase (EC 6.3.2.5), encoded by peg.1151.

Genes: peg.919, peg.1872, peg.918, peg.1812, peg.1151, peg.1333, peg.1092, peg.457